Galactose metabolism in Lactiplantibacillus plantarum
Subsystem of Lactobacillus plantarum strain Nizo1840 (Tjmoutinho/Lactobacillus), a genome-scale metabolic model of Lactiplantibacillus plantarum. It holds 16 reactions and 21 genes.
The model file names no subsystems; reactions are grouped by the subsystem or pathway that their identifiers have in BiGG, VMH, KEGG or MetaCyc, so a group may be only a fragment of its pathway.

- UDP-glucose <-> UDP-galactose in the cytosol. UDPglucose 4-epimerase (EC 5.1.3.2), encoded by 1590_._230_._peg_._2476 or 1590_._230_._peg_._366 or 1590_._230_._peg_._469.
- UDP-galactose <-> UDP-D-galacto-1,4-furanose in the cytosol. UDP-D-galactopyranose furanomutase (EC 5.4.99.9), encoded by 1590_._230_._peg_._1814 or 1590_._230_._peg_._2681.
- UTP + D-Galactose 1-phosphate <-> PPi + UDP-galactose in the cytosol. UTP:alpha-D-galactose-1-phosphate uridylyltransferase (EC 2.7.7.10), encoded by 1590_._230_._peg_._365 or 1590_._230_._peg_._95.
- 6-Phospho-D-galactose <-> D-Tagatose 6-phosphate in the cytosol. D-Galactose 6-phosphate ketol-isomerase (EC 5.3.1.26), encoded by 1590_._230_._peg_._2401.
- UTP + D-Tagatose 6-phosphate <-> UDP + H+ + D-Tagatose 1,6-biphosphate in the cytosol. UTP:D-Tagatose 6-phosphate 1-phosphotransferase (EC 2.7.1.11), encoded by 1590_._230_._peg_._1359 or 1590_._230_._peg_._2033.
- CTP + D-Tagatose 6-phosphate <-> H+ + CDP + D-Tagatose 1,6-biphosphate in the cytosol. CTP:D-Tagatose 6-phosphate 1-phosphotransferase (EC 2.7.1.11), encoded by 1590_._230_._peg_._1359 or 1590_._230_._peg_._2033.
- ATP + D-Tagatose 6-phosphate <-> ADP + H+ + D-Tagatose 1,6-biphosphate in the cytosol. ATP:D-tagatose-6-phosphate 1-phosphotransferase (EC 2.7.1.11, 2.7.1.144, 2.7.1.56), encoded by 1590_._230_._peg_._2467 or 1590_._230_._peg_._174 or (1590_._230_._peg_._1359 or 1590_._230_._peg_._2033) or 1590_._230_._peg_._367.
- ITP + D-Tagatose 6-phosphate <-> H+ + IDP + D-Tagatose 1,6-biphosphate in the cytosol. ITP:D-Tagatose 6-phosphate 1-phosphotransferase (EC 2.7.1.11), encoded by 1590_._230_._peg_._1359 or 1590_._230_._peg_._2033.
- NAD + Galactitol 1-phosphate <-> NADH + H+ + D-Tagatose 6-phosphate in the cytosol. Galactitol-1-phosphate:NAD oxidoreductase (EC 1.1.1.-, 1.1.1.251), encoded by 1590_._230_._peg_._2393 or 1590_._230_._peg_._2393.
- H2O + Stachyose -> Galactose + Melitose in the cytosol. a-galactosidase (stachyose) (EC 3.2.1.22), encoded by 1590_._230_._peg_._3283 or 1590_._230_._peg_._370.
- H2O + Melibiose <-> D-Glucose + Galactose in the cytosol. melibiose galactohydrolase (EC 3.2.1.22), encoded by 1590_._230_._peg_._3283 or 1590_._230_._peg_._370.
- ATP + Galactose <-> ADP + H+ + D-Galactose 1-phosphate in the cytosol. ATP:D-galactose 1-phosphotransferase (EC 2.7.1.6), encoded by 1590_._230_._peg_._367.
- H2O + Melitose -> Sucrose + Galactose in the cytosol. Raffinose galactohydrolase (EC 3.2.1.22), encoded by 1590_._230_._peg_._3283 or 1590_._230_._peg_._370.
- H2O + Sucrose -> D-Glucose + D-Fructose in the cytosol. sucrose glucohydrolase (EC 3.2.1.10, 3.2.1.20, 3.2.1.48), encoded by (1590_._230_._peg_._2347 or 1590_._230_._peg_._3276 or 1590_._230_._peg_._3279) or 1590_._230_._peg_._838.
- 2-Dehydro-3-deoxy-D-galactonate 6-phosphate <-> Pyruvate + Glyceraldehyde3-phosphate in the cytosol. 2-dehydro-3-deoxy-D-galactonate-6-phosphate D-glyceraldehyde-3-phosphate-lyase (pyruvate-forming) (EC 4.1.2.21, 4.1.2.55), encoded by 1590_._230_._peg_._3025.
- H2O + Manninotriose -> Galactose + Melibiose in the cytosol. rxn03838 (EC 3.2.1.22), encoded by 1590_._230_._peg_._3283 or 1590_._230_._peg_._370.